AGORA2 Serratia marcescens LCT SM213: Drug metabolism
Organism: Serratia marcescens LCT SM213
8 reactions and 2 genes.

1. Glycerone Phosphate Phosphohydrolase (Fostamatinib), periplasmatic (ALKP_R788epp)
   O2 [periplasm] + R788 (Fostamatinib) [periplasm] -> Carbon dioxide [periplasm] + proton [cytosol] + hydrogenphosphate [cytosol] + R406 [periplasm]

2. Chloramphenicol Microbiota nitroreduction (CAP_NR)
   Chloramphenicol + proton + Nicotinamide adenine dinucleotide phosphate - reduced <-> Water + Nicotinamide adenine dinucleotide phosphate + Nitrosochloramphenicol  (cytosol)
   Genes: 1162294.5.1179.peg

3. Clonazepam Microbiota nitroreduction (CZP_NR)
   Clonazepam + 3 proton + 3 Nicotinamide adenine dinucleotide phosphate - reduced <-> 7-Aminoclonazepam + 2 Water + 3 Nicotinamide adenine dinucleotide phosphate  (cytosol)
   Genes: 1162294.5.1179.peg

4. Cytosine Deaminase (5-Fluorocytosine) (FCSND)
   5-Fluorocytosine + Water + proton -> 5-Fluorouracil + Ammonium  (cytosol)
   Genes: 1162294.5.4496.peg

5. B-Galactosidase (Lactulose), Extracellular, periplasmatic (GALASE_LACTLepp)
   Water + Lactulose -> D-Fructose + D-Galactose  (periplasm)

6. H+/K+ Gastric/Non-Gastric P-ATPase And ABC ATPase, periplasmatic (HKtpp), EC 3.6.3.10, 3.6.3.12
   ATP [cytosol] + Water [cytosol] + potassium [periplasm] -> ADP [cytosol] + proton [periplasm] + potassium [cytosol] + hydrogenphosphate [cytosol]

7. Nitrazepam Microbiota nitroreduction (NZP_NR)
   3 proton + 3 Nicotinamide adenine dinucleotide phosphate - reduced + Nitrazepam, Benzalin, Neozepam <-> 7-Amino Nitrozepam + 2 Water + 3 Nicotinamide adenine dinucleotide phosphate  (cytosol)
   Genes: 1162294.5.1179.peg

8. NAD(P) transhydrogenase, periplasmatic (THD2pp), EC 1.6.1.1
   2 proton [periplasm] + Nicotinamide adenine dinucleotide - reduced [cytosol] + Nicotinamide adenine dinucleotide phosphate [cytosol] -> 2 proton [cytosol] + Nicotinamide adenine dinucleotide [cytosol] + Nicotinamide adenine dinucleotide phosphate - reduced [cytosol]

Genes: 1162294.5.1179.peg, 1162294.5.4496.peg